Glycolysis / Gluconeogenesis in an organism or community that the file does not name
Subsystem of bin1_SPAdes_re-assembly_contigs.fa_assembly.RAST.mdl (vicru93/Community-scale-metabolic-modelling-in-AD), a genome-scale metabolic model of an organism or community that the file does not name. It holds 10 reactions and 25 genes.
The model file names no subsystems; reactions are grouped by the subsystem or pathway that their identifiers have in BiGG, VMH, KEGG or MetaCyc, so a group may be only a fragment of its pathway.

reaction | equation | compartment | EC | gene rule | PMID
rxn01106_c0: 2-Phospho-D-glycerate 2,3-phosphomutase | 2-Phospho-D-glycerate <=> 3-Phosphoglycerate | cytosol | 5.4.2.1, 5.4.2.12, 5.4.2.11 | bin1_SPAdes_re-assembly_contigs.fa_assembly.RAST.CDS.1974_mRNA and bin1_SPAdes_re-assembly_contigs.fa_assembly.RAST.CDS.1974 | -
rxn00011_c0: pyruvate:thiamin diphosphate acetaldehydetransferase (decarboxylating) | Pyruvate + TPP + H+ => CO2 + 2-Hydroxyethyl-ThPP | cytosol | 1.2.4.1, 4.1.1.1, 2.2.1.6 | (bin1_SPAdes_re-assembly_contigs.fa_assembly.RAST.CDS.821 and bin1_SPAdes_re-assembly_contigs.fa_assembly.RAST.CDS.821_mRNA) or (bin1_SPAdes_re-assembly_contigs.fa_assembly.RAST.CDS.822_mRNA and bin1_SPAdes_re-assembly_contigs.fa_assembly.RAST.CDS.822 and bin1_SPAdes_re-assembly_contigs.fa_assembly.RAST.CDS.892 and bin1_SPAdes_re-assembly_contigs.fa_assembly.RAST.CDS.892_mRNA) | -
rxn00175_c0: Acetate:CoA ligase (AMP-forming) | ATP + CoA + Acetate => PPi + AMP + Acetyl-CoA + H+ | cytosol | 6.2.1.1 | bin1_SPAdes_re-assembly_contigs.fa_assembly.RAST.CDS.805_mRNA and bin1_SPAdes_re-assembly_contigs.fa_assembly.RAST.CDS.805 | -
rxn00704_c0: alpha-D-Glucose 1-phosphate 1,6-phosphomutase | Glucose-1-phosphate <=> D-glucose-6-phosphate | cytosol | 5.4.2.2, 5.4.2.5 | bin1_SPAdes_re-assembly_contigs.fa_assembly.RAST.CDS.1763 and bin1_SPAdes_re-assembly_contigs.fa_assembly.RAST.CDS.642 | -
rxn13974_c0: pyruvate:ferredoxin 2-oxidoreductase (CoA-acetylating) | CoA + Pyruvate + 2 Oxidizedferredoxin => CO2 + Acetyl-CoA + H+ + 2 Reducedferredoxin | cytosol | 1.2.7.-, 1.2.7.1 | (bin1_SPAdes_re-assembly_contigs.fa_assembly.RAST.CDS.937 and bin1_SPAdes_re-assembly_contigs.fa_assembly.RAST.CDS.936_mRNA and bin1_SPAdes_re-assembly_contigs.fa_assembly.RAST.CDS.936 and bin1_SPAdes_re-assembly_contigs.fa_assembly.RAST.CDS.937_mRNA) or bin1_SPAdes_re-assembly_contigs.fa_assembly.RAST.CDS.1020 or (bin1_SPAdes_re-assembly_contigs.fa_assembly.RAST.CDS.1020 and bin1_SPAdes_re-assembly_contigs.fa_assembly.RAST.CDS.740) or (bin1_SPAdes_re-assembly_contigs.fa_assembly.RAST.CDS.1021 and bin1_SPAdes_re-assembly_contigs.fa_assembly.RAST.CDS.741) | -
rxn20583_c0: phosphoglucose mutase | Glucose-1-phosphate <=> 6-O-phosphonato-alpha-D-glucopyranose | cytosol | 5.4.2.2 | bin1_SPAdes_re-assembly_contigs.fa_assembly.RAST.CDS.1763 and bin1_SPAdes_re-assembly_contigs.fa_assembly.RAST.CDS.642 | -
rxn00781_c0: D-Glyceraldehyde-3-phosphate:NAD+ oxidoreductase(phosphorylating) | NAD + Phosphate + Glyceraldehyde3-phosphate <=> NADH + H+ + 1,3-Bisphospho-D-glycerate | cytosol | 1.2.1.12, 1.2.1.59 | bin1_SPAdes_re-assembly_contigs.fa_assembly.RAST.CDS.1046 and bin1_SPAdes_re-assembly_contigs.fa_assembly.RAST.CDS.1046_mRNA | -
rxn01103_c0: 3-Phospho-D-glyceroyl phosphate phosphohydrolase | H2O + 1,3-Bisphospho-D-glycerate => Phosphate + H+ + 3-Phosphoglycerate | cytosol | 3.6.1.7 | bin1_SPAdes_re-assembly_contigs.fa_assembly.RAST.CDS.1347 | -
rxn00782_c0: D-Glyceraldehyde-3-phosphate:NADP+ oxidoreductase(phosphorylating) | NADPH + H+ + 1,3-Bisphospho-D-glycerate => NADP + Phosphate + Glyceraldehyde3-phosphate | cytosol | 1.2.1.13, 1.2.1.59 | bin1_SPAdes_re-assembly_contigs.fa_assembly.RAST.CDS.1046 and bin1_SPAdes_re-assembly_contigs.fa_assembly.RAST.CDS.1046_mRNA | -
rxn00747_c0: D-glyceraldehyde-3-phosphate aldose-ketose-isomerase | Glyceraldehyde3-phosphate <=> Glycerone-phosphate | cytosol | 5.3.1.1 | bin1_SPAdes_re-assembly_contigs.fa_assembly.RAST.CDS.1031 and bin1_SPAdes_re-assembly_contigs.fa_assembly.RAST.CDS.1031_mRNA | -